One subsystem of Latilactobacillus_curvatus_ELA204093_testmultiplegenomes (TheMEMOLab/SalmonMicrobialGenomeAtlas_SMGA), a genome-scale metabolic model of Latilactobacillus curvatus: 9 reactions and 5 genes.

- ATP + Nicotinamide adenine dinucleotide → ADP + proton + Nicotinamide adenine dinucleotide phosphate in the cytosol. NAD Kinase (EC 2.7.1.23), encoded by Latilactobacillus_curvatus_ELA204093__testmultiplegenomes.RAST.CDS.1802.
- dTTP + Nicotinamide adenine dinucleotide → dTDP + proton + Nicotinamide adenine dinucleotide phosphate in the cytosol. NAD kinase (dTTP) (EC 2.7.1.23), encoded by Latilactobacillus_curvatus_ELA204093__testmultiplegenomes.RAST.CDS.1802.
- ATP + proton + NMN → Nicotinamide adenine dinucleotide + Diphosphate in the cytosol. nicotinamide-nucleotide adenylyltransferase (EC 2.7.7.1, 2.7.7.18), encoded by Latilactobacillus_curvatus_ELA204093__testmultiplegenomes.RAST.CDS.1753.
- Water + Nicotinamide → Nicotinate + Ammonium in the cytosol. nicotinamidase (EC 3.5.1.19), encoded by Latilactobacillus_curvatus_ELA204093__testmultiplegenomes.RAST.CDS.246.
- ATP + Water + Nicotinate + 5-Phospho-alpha-D-ribose 1-diphosphate → ADP + Nicotinate D-ribonucleotide + hydrogenphosphate + Diphosphate in the cytosol. nicotinic acid mononucleotide pyrophosphorylase (EC 6.3.4.21), encoded by Latilactobacillus_curvatus_ELA204093__testmultiplegenomes.RAST.CDS.1937.
- ATP + proton + Nicotinate D-ribonucleotide → Deamino-NAD+ + Diphosphate in the cytosol. Nicotinate-Nucleotide Adenylyltransferase (EC 2.7.7.1, 2.7.7.18), encoded by Latilactobacillus_curvatus_ELA204093__testmultiplegenomes.RAST.CDS.1753.
- ATP + Deamino-NAD+ + Ammonium → AMP + proton + Nicotinamide adenine dinucleotide + Diphosphate in the cytosol. NAD synthase (nh3) (EC 6.3.1.5, 6.3.5.1), encoded by Latilactobacillus_curvatus_ELA204093__testmultiplegenomes.RAST.CDS.1936.
- 5,6-Dimethylbenzimidazole + Nicotinate D-ribonucleotide → N1-(5-Phospho-alpha-D-ribosyl)-5,6-dimethylbenzimidazole + proton + Nicotinate in the cytosol. Nicotinate-nucleotide dimethylbenzimidazole phosphoribosyltransferase (EC 2.4.2.21), no gene assigned.
- proton + Nicotinate + 5-Phospho-alpha-D-ribose 1-diphosphate → Nicotinate D-ribonucleotide + Diphosphate in the cytosol. NAPRTase (EC 2.4.2.11), encoded by Latilactobacillus_curvatus_ELA204093__testmultiplegenomes.RAST.CDS.1937.

Subsystem: NAD metabolism